One subsystem of iMK_draft06 (jdtibochab/sensitivityAnalysis), a genome-scale metabolic model of an organism or community that the file does not name: 135 reactions and 36 genes (part 2 of 2).
The model file names no subsystems; reactions are grouped by the subsystem or pathway that their identifiers have in BiGG, VMH, KEGG or MetaCyc, so a group may be only a fragment of its pathway.

- (7Z,10Z,13Z)-hexadecatrienoyl-CoA + FAD => (2E,7Z,10Z,13Z)-hexadecatetraenoyl-CoA + FADH2 in the mitochondria. Acyl-CoA dehydrogenase (16:3(7Z,10Z,13Z)), encoded by CylT000675-RA or CylT004272-RA or CylT004328-RA or CylT007523-RA or CylT010129-RA. Reaction included by getModelFromHomology
- (2E,7Z,10Z,13Z)-hexadecatetraenoyl-CoA + H2O => 3-hydroxy-(7Z,10Z,13Z)-hexadecatrienoyl-CoA in the mitochondria. Enoyl-CoA hydratase (16:4(2E,7Z,10Z,13Z)), encoded by CylT003241-RA or CylT004941-RA or CylT007175-RA or CylT011443-RA or CylT013042-RA or CylT019833-RA or CylT030153-RA. Reaction included by getModelFromHomology
- 3-oxo-(7Z,10Z,13Z)-hexadecatrienoyl-CoA + CoA => (5Z,8Z,11Z)-tetradecatrienoyl-CoA + Acetyl-CoA in the mitochondria. Beta-ketoacyl CoA thiolase (16:3 3-oxo-(7Z,10Z,13Z)), encoded by CylT004197-RA or CylT004305-RA or CylT007182-RA or CylT007773-RA or CylT011350-RA or CylT011599-RA or CylT011950-RA or CylT013375-RA or CylT016811-RA. Reaction included by getModelFromHomology
- (5Z,8Z,11Z)-tetradecatrienoyl-CoA + FAD => (2E,5Z,8Z,11Z)-tetradecatetraenoyl-CoA + FADH2 in the mitochondria. Acyl-CoA dehydrogenase (14:3(5Z,8Z,11Z)), encoded by CylT000675-RA or CylT004272-RA or CylT004328-RA or CylT007523-RA or CylT010129-RA. Reaction included by getModelFromHomology
- (2E,5Z,8Z,11Z)-tetradecatetraenoyl-CoA + H2O => 3-hydroxy-(5Z,8Z,11Z)-tetradecatrienoyl-CoA in the mitochondria. Enoyl-CoA hydratase (14:4(2E,5Z,8Z,11Z)), encoded by CylT003241-RA or CylT004941-RA or CylT007175-RA or CylT011443-RA or CylT013042-RA or CylT019833-RA or CylT030153-RA. Reaction included by getModelFromHomology
- 3-oxo-(5Z,8Z,11Z)-tetradecatrienoyl-CoA + CoA => (3Z,6Z,9Z)-dodecatrienoyl-CoA + Acetyl-CoA in the mitochondria. Beta-ketoacyl CoA thiolase (14:3 3-oxo-(5Z,8Z,11Z)), encoded by CylT004197-RA or CylT004305-RA or CylT007182-RA or CylT007773-RA or CylT011350-RA or CylT011599-RA or CylT011950-RA or CylT013375-RA or CylT016811-RA. Reaction included by getModelFromHomology
- (3Z,6Z,9Z)-dodecatrienoyl-CoA => (2E,6Z,9Z)-dodecatrienoyl-CoA in the mitochondria. Delta-3(Z)-Delta-2(E)-enoyl-CoA isomerase (12:3(3Z,6Z,9Z)), encoded by CylT001499-RA. Reaction included by getModelFromHomology
- (2E,6Z,9Z)-dodecatrienoyl-CoA + H2O => 3-hydroxy-(6Z,9Z)-dodecadienoyl-CoA in the mitochondria. Enoyl-CoA hydratase (12:3(2E,6Z,9Z)), encoded by CylT003241-RA or CylT004941-RA or CylT007175-RA or CylT011443-RA or CylT013042-RA or CylT019833-RA or CylT030153-RA. Reaction included by getModelFromHomology
- 3-oxo-(6Z,9Z)-dodecadienoyl-CoA + CoA => (4Z,7Z)-decadienoyl-CoA + Acetyl-CoA in the mitochondria. Beta-ketoacyl CoA thiolase (12:2 3-oxo-(6Z,9Z)), encoded by CylT004197-RA or CylT004305-RA or CylT007182-RA or CylT007773-RA or CylT011350-RA or CylT011599-RA or CylT011950-RA or CylT013375-RA or CylT016811-RA. Reaction included by getModelFromHomology
- (4Z,7Z)-decadienoyl-CoA + FAD => (2E,4Z,7Z)-decatrienoyl-CoA + FADH2 in the mitochondria. Acyl-CoA dehydrogenase (10:2(4Z,7Z)), encoded by CylT000675-RA or CylT004272-RA or CylT004328-RA or CylT007523-RA or CylT010129-RA. Reaction included by getModelFromHomology
- (2E,4Z,7Z)-decatrienoyl-CoA + H+ + NADPH => (3E,7Z)-decadienoyl-CoA + NADP+ in the mitochondria. 2,4-dienoyl-CoA reductase (NADPH) (10:3(2E,4Z,7Z)), encoded by CylT003832-RA or CylT004893-RA or CylT007135-RA or CylT011348-RA. Reaction included by getModelFromHomology
- (2E,7Z)-decadienoyl-CoA + H2O => 3-hydroxy-(7Z)-decenoyl-CoA in the mitochondria. Enoyl-CoA hydratase (10:2(2E,7Z)), encoded by CylT003241-RA or CylT004941-RA or CylT007175-RA or CylT011443-RA or CylT013042-RA or CylT019833-RA or CylT030153-RA. Reaction included by getModelFromHomology
- 3-oxo-(7Z)-decenoyl-CoA + CoA => (5Z)-octenoyl-CoA + Acetyl-CoA in the mitochondria. Beta-ketoacyl CoA thiolase (10:1 3-oxo-(7Z)), encoded by CylT004197-RA or CylT004305-RA or CylT007182-RA or CylT007773-RA or CylT011350-RA or CylT011599-RA or CylT011950-RA or CylT013375-RA or CylT016811-RA. Reaction included by getModelFromHomology
- (5Z)-octenoyl-CoA + FAD => (2E,5Z)-octadienoyl-CoA + FADH2 in the mitochondria. Acyl-CoA dehydrogenase (8:1(5Z)), encoded by CylT000675-RA or CylT004272-RA or CylT004328-RA or CylT007523-RA or CylT010129-RA. Reaction included by getModelFromHomology
- (2E,5Z)-octadienoyl-CoA + H2O => 3-hydroxy-(5Z)-octenoyl-CoA in the mitochondria. Enoyl-CoA hydratase (8:2(2E,5Z)), encoded by CylT003241-RA or CylT004941-RA or CylT007175-RA or CylT011443-RA or CylT013042-RA or CylT019833-RA or CylT030153-RA. Reaction included by getModelFromHomology
- FAD + Hexadecenoyl-CoA (n-C16:1CoA) => (2E,9Z)-hexadecadienoyl-CoA + FADH2 in the mitochondria. Acyl-CoA dehydrogenase (16:1(9Z)), encoded by CylT000675-RA or CylT004272-RA or CylT004328-RA or CylT007523-RA or CylT010129-RA. Reaction included by getModelFromHomology
- (2E,9Z)-hexadecadienoyl-CoA + H2O => 3-hydroxy-(9Z)-hexadecenoyl-CoA in the mitochondria. Enoyl-CoA hydratase (16:2(2E,9Z)), encoded by CylT003241-RA or CylT004941-RA or CylT007175-RA or CylT011443-RA or CylT013042-RA or CylT019833-RA or CylT030153-RA. Reaction included by getModelFromHomology
- 3-oxo-(9Z)-hexadecenoyl-CoA + CoA => (7Z)-tetradecenoyl-CoA + Acetyl-CoA in the mitochondria. Beta-ketoacyl CoA thiolase (16:1 3-oxo-(9Z)), encoded by CylT004197-RA or CylT004305-RA or CylT007182-RA or CylT007773-RA or CylT011350-RA or CylT011599-RA or CylT011950-RA or CylT013375-RA or CylT016811-RA. Reaction included by getModelFromHomology
- (7Z)-tetradecenoyl-CoA + FAD => (2E,7Z)-tetradecadienoyl-CoA + FADH2 in the mitochondria. Acyl-CoA dehydrogenase (14:1(7Z)), encoded by CylT000675-RA or CylT004272-RA or CylT004328-RA or CylT007523-RA or CylT010129-RA. Reaction included by getModelFromHomology
- (2E,7Z)-tetradecadienoyl-CoA + H2O => 3-hydroxy-(7Z)-tetradecenoyl-CoA in the mitochondria. Enoyl-CoA hydratase (14:2(2E,7Z)), encoded by CylT003241-RA or CylT004941-RA or CylT007175-RA or CylT011443-RA or CylT013042-RA or CylT019833-RA or CylT030153-RA. Reaction included by getModelFromHomology
- 3-oxo-(7Z)-tetradecenoyl-CoA + CoA => (5Z)-dodecenoyl-CoA + Acetyl-CoA in the mitochondria. Beta-ketoacyl CoA thiolase (14:1 3-oxo-(7Z)), encoded by CylT004197-RA or CylT004305-RA or CylT007182-RA or CylT007773-RA or CylT011350-RA or CylT011599-RA or CylT011950-RA or CylT013375-RA or CylT016811-RA. Reaction included by getModelFromHomology
- (5Z)-dodecenoyl-CoA + FAD => (2E,5Z)-dodecadienoyl-CoA + FADH2 in the mitochondria. Acyl-CoA dehydrogenase (12:1(5Z)), encoded by CylT000675-RA or CylT004272-RA or CylT004328-RA or CylT007523-RA or CylT010129-RA. Reaction included by getModelFromHomology
- (2E,5Z)-dodecadienoyl-CoA + H2O => 3-hydroxy-(5Z)-dodecenoyl-CoA in the mitochondria. Enoyl-CoA hydratase (12:2(2E,5Z)), encoded by CylT003241-RA or CylT004941-RA or CylT007175-RA or CylT011443-RA or CylT013042-RA or CylT019833-RA or CylT030153-RA. Reaction included by getModelFromHomology
- 3-oxo-(5Z)-dodecenoyl-CoA + CoA => (3Z)-decenoyl-CoA + Acetyl-CoA in the mitochondria. Beta-ketoacyl CoA thiolase (12:1 3-oxo-(5Z)), encoded by CylT004197-RA or CylT004305-RA or CylT007182-RA or CylT007773-RA or CylT011350-RA or CylT011599-RA or CylT011950-RA or CylT013375-RA or CylT016811-RA. Reaction included by getModelFromHomology
- (3Z)-decenoyl-CoA => Trans-Dec-2-enoyl-CoA in the mitochondria. Delta-3(Z)-Delta-2(E)-enoyl-CoA isomerase (10:1(3Z)), encoded by CylT001499-RA. Reaction included by getModelFromHomology
- H2O + Trans-Dec-2-enoyl-CoA => (S)-3-Hydroxydecanoyl-CoA in the mitochondria. Enoyl-CoA hydratase (C10:0) (EC 4.2.1.17, 4.2.1.74), encoded by CylT003241-RA or CylT004941-RA or CylT007175-RA or CylT011443-RA or CylT013042-RA or CylT019833-RA or CylT030153-RA. Reaction included by getModelFromHomology
- (9Z,12Z)-hexadecadienyl-CoA + FAD => (2E,9Z,12Z)-hexadecatrienoyl-CoA + FADH2 in the mitochondria. Acyl-CoA dehydrogenase (16:2(9Z,12Z)), encoded by CylT000675-RA or CylT004272-RA or CylT004328-RA or CylT007523-RA or CylT010129-RA. Reaction included by getModelFromHomology
- (2E,9Z,12Z)-hexadecatrienoyl-CoA + H2O => 3-hydroxy-(9Z,12Z)-hexadecadienoyl-CoA in the mitochondria. Enoyl-CoA hydratase (16:3(2E,9Z,12Z)), encoded by CylT003241-RA or CylT004941-RA or CylT007175-RA or CylT011443-RA or CylT013042-RA or CylT019833-RA or CylT030153-RA. Reaction included by getModelFromHomology
- 3-oxo-(9Z,12Z)-hexadecadienoyl-CoA + CoA => (7Z,10Z)-tetradecadienoyl-CoA + Acetyl-CoA in the mitochondria. Beta-ketoacyl CoA thiolase (16:2 3-oxo-(9Z,12Z)), encoded by CylT004197-RA or CylT004305-RA or CylT007182-RA or CylT007773-RA or CylT011350-RA or CylT011599-RA or CylT011950-RA or CylT013375-RA or CylT016811-RA. Reaction included by getModelFromHomology
- (7Z,10Z)-tetradecadienoyl-CoA + FAD => (2E,7Z,10Z)-tetradecatrienoyl-CoA + FADH2 in the mitochondria. Acyl-CoA dehydrogenase (14:2(7Z,10Z)), encoded by CylT000675-RA or CylT004272-RA or CylT004328-RA or CylT007523-RA or CylT010129-RA. Reaction included by getModelFromHomology
- (2E,7Z,10Z)-tetradecatrienoyl-CoA + H2O => 3-hydroxy-(7Z,10Z)-tetradecadienoyl-CoA in the mitochondria. Enoyl-CoA hydratase (14:3(2E,7Z,10Z)), encoded by CylT003241-RA or CylT004941-RA or CylT007175-RA or CylT011443-RA or CylT013042-RA or CylT019833-RA or CylT030153-RA. Reaction included by getModelFromHomology
- 3-oxo-(7Z,10Z)-tetradecadienoyl-CoA + CoA => (5Z,8Z)-dodecadienoyl-CoA + Acetyl-CoA in the mitochondria. Beta-ketoacyl CoA thiolase (14:2 3-oxo-(7Z,10Z)), encoded by CylT004197-RA or CylT004305-RA or CylT007182-RA or CylT007773-RA or CylT011350-RA or CylT011599-RA or CylT011950-RA or CylT013375-RA or CylT016811-RA. Reaction included by getModelFromHomology
- (5Z,8Z)-dodecadienoyl-CoA + FAD => (2E,5Z,8Z)-dodecatrienoyl-CoA + FADH2 in the mitochondria. Acyl-CoA dehydrogenase (12:2(5Z,8Z)), encoded by CylT000675-RA or CylT004272-RA or CylT004328-RA or CylT007523-RA or CylT010129-RA. Reaction included by getModelFromHomology
- (2E,5Z,8Z)-dodecatrienoyl-CoA + H2O => 3-hydroxy-(5Z,8Z)-dodecadienoyl-CoA in the mitochondria. Enoyl-CoA hydratase (12:3(2E,5Z,8Z)), encoded by CylT003241-RA or CylT004941-RA or CylT007175-RA or CylT011443-RA or CylT013042-RA or CylT019833-RA or CylT030153-RA. Reaction included by getModelFromHomology
- 3-oxo-(5Z,8Z)-dodecadienoyl-CoA + CoA => (3Z,6Z)-decadienoyl-CoA + Acetyl-CoA in the mitochondria. Beta-ketoacyl CoA thiolase (12:2 3-oxo-(5Z,8Z)), encoded by CylT004197-RA or CylT004305-RA or CylT007182-RA or CylT007773-RA or CylT011350-RA or CylT011599-RA or CylT011950-RA or CylT013375-RA or CylT016811-RA. Reaction included by getModelFromHomology
- (3Z,6Z)-decadienoyl-CoA => (2E,6Z)-decadienoyl-CoA in the mitochondria. Delta-3(Z)-Delta-2(E)-enoyl-CoA isomerase (10:2(3Z,6Z)), encoded by CylT001499-RA. Reaction included by getModelFromHomology
- (2E,6Z)-decadienoyl-CoA + H2O => 3-hydroxy-(6Z)-decenoyl-CoA in the mitochondria. Enoyl-CoA hydratase (10:2(2E,6Z)), encoded by CylT003241-RA or CylT004941-RA or CylT007175-RA or CylT011443-RA or CylT013042-RA or CylT019833-RA or CylT030153-RA. Reaction included by getModelFromHomology
- 3-oxo-(6Z)-decenoyl-CoA + CoA => (4Z)-octenoyl-CoA + Acetyl-CoA in the mitochondria. Beta-ketoacyl CoA thiolase (10:1 3-oxo-(6Z)), encoded by CylT004197-RA or CylT004305-RA or CylT007182-RA or CylT007773-RA or CylT011350-RA or CylT011599-RA or CylT011950-RA or CylT013375-RA or CylT016811-RA. Reaction included by getModelFromHomology
- (4Z)-octenoyl-CoA + FAD => (2E,4Z)-octadienoyl-CoA + FADH2 in the mitochondria. Acyl-CoA dehydrogenase (8:1(4Z)), encoded by CylT000675-RA or CylT004272-RA or CylT004328-RA or CylT007523-RA or CylT010129-RA. Reaction included by getModelFromHomology
- (2E,4Z)-octadienoyl-CoA + H+ + NADPH => (3E)-octenoyl-CoA + NADP+ in the mitochondria. 2,4-dienoyl-CoA reductase (NADPH) (8:2(2E,4Z)), encoded by CylT003832-RA or CylT004893-RA or CylT007135-RA or CylT011348-RA. Reaction included by getModelFromHomology
- (6Z,9Z,12Z)-hexadecatrienoyl-CoA (C16:3) + FAD => (2E,6Z,9Z,12Z)-hexadecatetraenoyl-CoA + FADH2 in the mitochondria. Acyl-CoA dehydrogenase (16:3(6Z,9Z,12Z)), encoded by CylT000675-RA or CylT004272-RA or CylT004328-RA or CylT007523-RA or CylT010129-RA. Reaction included by getModelFromHomology
- (2E,6Z,9Z,12Z)-hexadecatetraenoyl-CoA + H2O => 3-hydroxy-(6Z,9Z,12Z)-hexadecatrienoyl-CoA in the mitochondria. Enoyl-CoA hydratase (16:4(2E,6Z,9Z,12Z)), encoded by CylT003241-RA or CylT004941-RA or CylT007175-RA or CylT011443-RA or CylT013042-RA or CylT019833-RA or CylT030153-RA. Reaction included by getModelFromHomology
- 3-oxo-(6Z,9Z,12Z)-hexadecatrienoyl-CoA + CoA => (4Z,7Z,10Z)-tetradecatrienoyl-CoA + Acetyl-CoA in the mitochondria. Beta-ketoacyl CoA thiolase (16:3 3-oxo-(6Z,9Z,12Z)), encoded by CylT004197-RA or CylT004305-RA or CylT007182-RA or CylT007773-RA or CylT011350-RA or CylT011599-RA or CylT011950-RA or CylT013375-RA or CylT016811-RA. Reaction included by getModelFromHomology
- (4Z,7Z,10Z)-tetradecatrienoyl-CoA + FAD => (2E,4Z,7Z,10Z)-tetradecatetraenoyl-CoA + FADH2 in the mitochondria. Acyl-CoA dehydrogenase (14:3(4Z,7Z,10Z)), encoded by CylT000675-RA or CylT004272-RA or CylT004328-RA or CylT007523-RA or CylT010129-RA. Reaction included by getModelFromHomology
- (2E,4Z,7Z,10Z)-tetradecatetraenoyl-CoA + H+ + NADPH => (3E,7Z,10Z)-tetradecatrienoyl-CoA + NADP+ in the mitochondria. 2,4-dienoyl-CoA reductase (NADPH) (14:4(2E,4Z,7Z,10Z)), encoded by CylT003832-RA or CylT004893-RA or CylT007135-RA or CylT011348-RA. Reaction included by getModelFromHomology
- (6Z,9Z,12Z,15Z)-hexadecatetraenoyl-CoA (C16:4) + FAD => (2E,6Z,9Z,12Z,15Z)-hexadecapentaenoyl-CoA + FADH2 in the mitochondria. Acyl-CoA dehydrogenase (16:4(6Z,9Z,12Z,15Z)), encoded by CylT000675-RA or CylT004272-RA or CylT004328-RA or CylT007523-RA or CylT010129-RA. Reaction included by getModelFromHomology
- (2E,6Z,9Z,12Z,15Z)-hexadecapentaenoyl-CoA + H2O => 3-hydroxy-(6Z,9Z,12Z,15Z)-hexadecatetraenoyl-CoA in the mitochondria. Enoyl-CoA hydratase (16:5(2E,6Z,9Z,12Z,15Z)), encoded by CylT003241-RA or CylT004941-RA or CylT007175-RA or CylT011443-RA or CylT013042-RA or CylT019833-RA or CylT030153-RA. Reaction included by getModelFromHomology
- 3-oxo-(6Z,9Z,12Z,15Z)-hexadecatetraenoyl-CoA + CoA => (4Z,7Z,10Z,13Z)-tetradecatetraenoyl-CoA + Acetyl-CoA in the mitochondria. Beta-ketoacyl CoA thiolase (16:4 3-oxo-(6Z,9Z,12Z,15Z)), encoded by CylT004197-RA or CylT004305-RA or CylT007182-RA or CylT007773-RA or CylT011350-RA or CylT011599-RA or CylT011950-RA or CylT013375-RA or CylT016811-RA. Reaction included by getModelFromHomology
- (4Z,7Z,10Z,13Z)-tetradecatetraenoyl-CoA + FAD => (2E,4Z,7Z,10Z,13Z)-tetradecapentaenoyl-CoA + FADH2 in the mitochondria. Acyl-CoA dehydrogenase (14:4(4Z,7Z,10Z,13Z)), encoded by CylT000675-RA or CylT004272-RA or CylT004328-RA or CylT007523-RA or CylT010129-RA. Reaction included by getModelFromHomology
- (2E,4Z,7Z,10Z,13Z)-tetradecapentaenoyl-CoA + H+ + NADPH => (3E,7Z,10Z,13Z)-tetradecatetraenoyl-CoA + NADP+ in the mitochondria. 2,4-dienoyl-CoA reductase (NADPH) (14:5(2E,4Z,7Z,10Z,13Z)), encoded by CylT003832-RA or CylT004893-RA or CylT007135-RA or CylT011348-RA. Reaction included by getModelFromHomology
- (2E,7Z,10Z,13Z)-tetradecatetraenoyl-CoA + H2O => 3-hydroxy-(7Z,10Z,13Z)-tetradecatrienoyl-CoA in the mitochondria. Enoyl-CoA hydratase (14:4(2E,7Z,10Z,13Z)), encoded by CylT003241-RA or CylT004941-RA or CylT007175-RA or CylT011443-RA or CylT013042-RA or CylT019833-RA or CylT030153-RA. Reaction included by getModelFromHomology
- 3-oxo-(7Z,10Z,13Z)-tetradecatrienoyl-CoA + CoA => (5Z,8Z,11Z)-dodecatrienoyl-CoA + Acetyl-CoA in the mitochondria. Beta-ketoacyl CoA thiolase (14:3 3-oxo-(7Z,10Z,13Z)), encoded by CylT004197-RA or CylT004305-RA or CylT007182-RA or CylT007773-RA or CylT011350-RA or CylT011599-RA or CylT011950-RA or CylT013375-RA or CylT016811-RA. Reaction included by getModelFromHomology
- (5Z,8Z,11Z)-dodecatrienoyl-CoA + FAD => (2E,5Z,8Z,11Z)-dodecatetraenoyl-CoA + FADH2 in the mitochondria. Acyl-CoA dehydrogenase (12:3(5Z,8Z,11Z)), encoded by CylT000675-RA or CylT004272-RA or CylT004328-RA or CylT007523-RA or CylT010129-RA. Reaction included by getModelFromHomology
- (2E,5Z,8Z,11Z)-dodecatetraenoyl-CoA + H2O => 3-hydroxy-(5Z,8Z,11Z)-dodecatrienoyl-CoA in the mitochondria. Enoyl-CoA hydratase (12:4(2E,5Z,8Z,11Z)), encoded by CylT003241-RA or CylT004941-RA or CylT007175-RA or CylT011443-RA or CylT013042-RA or CylT019833-RA or CylT030153-RA. Reaction included by getModelFromHomology
- 3-oxo-(5Z,8Z,11Z)-dodecatrienoyl-CoA + CoA => (3Z,6Z,9Z)-decatrienoyl-CoA + Acetyl-CoA in the mitochondria. Beta-ketoacyl CoA thiolase (12:3 3-oxo-(5Z,8Z,11Z)), encoded by CylT004197-RA or CylT004305-RA or CylT007182-RA or CylT007773-RA or CylT011350-RA or CylT011599-RA or CylT011950-RA or CylT013375-RA or CylT016811-RA. Reaction included by getModelFromHomology
- (3Z,6Z,9Z)-decatrienoyl-CoA => (2E,6Z,9Z)-decatrienoyl-CoA in the mitochondria. Delta-3(Z)-Delta-2(E)-enoyl-CoA isomerase (10:3(3Z,6Z,9Z)), encoded by CylT001499-RA. Reaction included by getModelFromHomology
- (2E,6Z,9Z)-decatrienoyl-CoA + H2O => 3-hydroxy-(6Z,9Z)-decadienoyl-CoA in the mitochondria. Enoyl-CoA hydratase (10:3(2E,6Z,9Z)), encoded by CylT003241-RA or CylT004941-RA or CylT007175-RA or CylT011443-RA or CylT013042-RA or CylT019833-RA or CylT030153-RA. Reaction included by getModelFromHomology
- 3-oxo-(6Z,9Z)-decadienoyl-CoA + CoA => (4Z,7Z)-octadienoyl-CoA + Acetyl-CoA in the mitochondria. Beta-ketoacyl CoA thiolase (10:2 3-oxo-(6Z,9Z)), encoded by CylT004197-RA or CylT004305-RA or CylT007182-RA or CylT007773-RA or CylT011350-RA or CylT011599-RA or CylT011950-RA or CylT013375-RA or CylT016811-RA. Reaction included by getModelFromHomology
- (4Z,7Z)-octadienoyl-CoA + FAD => (2E,4Z,7Z)-octatrienoyl-CoA + FADH2 in the mitochondria. Acyl-CoA dehydrogenase (8:2(4Z,7Z)), encoded by CylT000675-RA or CylT004272-RA or CylT004328-RA or CylT007523-RA or CylT010129-RA. Reaction included by getModelFromHomology
- (2E,4Z,7Z)-octatrienoyl-CoA + H+ + NADPH => (3E,7Z)-octadienoyl-CoA + NADP+ in the mitochondria. 2,4-dienoyl-CoA reductase (NADPH) (8:3(2E,4Z,7Z)), encoded by CylT003832-RA or CylT004893-RA or CylT007135-RA or CylT011348-RA. Reaction included by getModelFromHomology
- (2E,7Z)-octadienoyl-CoA + H2O => 3-hydroxy-(7Z)-octenoyl-CoA in the mitochondria. Enoyl-CoA hydratase (8:2(2E,7Z)), encoded by CylT003241-RA or CylT004941-RA or CylT007175-RA or CylT011443-RA or CylT013042-RA or CylT019833-RA or CylT030153-RA. Reaction included by getModelFromHomology
- 3-oxo-(7Z)-octenoyl-CoA + CoA => (5Z)-hexenoyl-CoA + Acetyl-CoA in the mitochondria. Beta-ketoacyl CoA thiolase (8:1 3-oxo-(7Z)), encoded by CylT004197-RA or CylT004305-RA or CylT007182-RA or CylT007773-RA or CylT011350-RA or CylT011599-RA or CylT011950-RA or CylT013375-RA or CylT016811-RA. Reaction included by getModelFromHomology
- (5Z)-hexenoyl-CoA + FAD => (2E,5Z)-hexadienoyl-CoA + FADH2 in the mitochondria. Acyl-CoA dehydrogenase (6:1(5Z)), encoded by CylT000675-RA or CylT004272-RA or CylT004328-RA or CylT007523-RA or CylT010129-RA. Reaction included by getModelFromHomology
- (2E,5Z)-hexadienoyl-CoA + H2O => 3-hydroxy-(5Z)-hexenoyl-CoA in the mitochondria. Enoyl-CoA hydratase (6:2(2E,5Z)), encoded by CylT003241-RA or CylT004941-RA or CylT007175-RA or CylT011443-RA or CylT013042-RA or CylT019833-RA or CylT030153-RA. Reaction included by getModelFromHomology
- 3-oxo-(5Z)-hexenoyl-CoA + CoA => Acetyl-CoA + Vinylacetyl-CoA in the mitochondria. Beta-ketoacyl CoA thiolase (6:1 3-oxo-(5Z)), encoded by CylT004197-RA or CylT004305-RA or CylT007182-RA or CylT007773-RA or CylT011350-RA or CylT011599-RA or CylT011950-RA or CylT013375-RA or CylT016811-RA. Reaction included by getModelFromHomology

Subsystem: Fatty acid degradation, peroxisome